One subsystem of 2702.457 (emmamglass/bacterialvaginosis_interactions), a genome-scale metabolic model of Gardnerella vaginalis: 10 reactions and 6 genes.
The model file names no subsystems; reactions are grouped by the subsystem or pathway that their identifiers have in BiGG, VMH, KEGG or MetaCyc, so a group may be only a fragment of its pathway.
Gene identifiers with a prefix, such as vow:A9237_23535, appear to be sequence matches in KEGG and can belong to other species.

- Putrescine + Acetyl-CoA => N-Acetylputrescine + CoA + H+ in the cytosol. Acetyl-Coa:Putrescine N-Acetyltransferase (EC 2.3.1.57), encoded by vow:A9237_23535.
- 4-Guanidinobutanamide + H2O => 4-Guanidinobutanoate + NH3 in the cytosol. 4-Guanidinobutanamide amidohydrolase (EC 3.5.1.4), encoded by lagg:B0E33_10030.
- O2 + gamma-L-Glutamylputrescine + H2O => gamma-glutamyl-gamma-butyraldehyde + H2O2 + NH3 in the cytosol. rxn05124 (EC 1.4.3.-, 1.4.3.M3), encoded by bac:BamMC406_5161.
- L-Proline + NADP <=> 1-Pyrroline-5-carboxylate + NADPH + 2 H+ in the cytosol. 1-pyrroline-5-carboxylate reductase (EC 1.5.1.2), encoded by gva:HMPREF0424_0647.
- NAD + L-Proline <=> NADH + 2 H+ + 1-Pyrroline-5-carboxylate in the cytosol. 1-pyrroline-5-carboxylate reductase (EC 1.5.1.2), encoded by gva:HMPREF0424_0647.
- trans-4-Hydroxy-L-proline + NAD <=> 3-Hydroxy-L-1-pyrroline-5-carboxylate + NADH + 2 H+ in the cytosol. HPROa (EC 1.5.1.2), encoded by gva:HMPREF0424_0647.
- NADP + trans-4-Hydroxy-L-proline <=> NADPH + 2 H+ + 3-Hydroxy-L-1-pyrroline-5-carboxylate in the cytosol. L-hydroxyproline dehydrogenase (NADP) (EC 1.5.1.2), encoded by gva:HMPREF0424_0647.
- Ornithine + 2-Oxoglutarate <=> L-Glutamate + L-Glutamate5-semialdehyde in the cytosol. L-Ornithine:2-oxo-acid aminotransferase (EC 2.6.1.13), no gene assigned.
- L-Glutamate + ATP <=> L-Glutamyl 5-phosphate + ADP in the cytosol. ATP-L-glutamate 5-phosphotransferase (EC 2.7.2.11), encoded by gva:HMPREF0424_1221.
- NADPH + H+ + L-Glutamyl 5-phosphate => L-Glutamate5-semialdehyde + NADP + Phosphate in the cytosol. Glutamate-5-Semialdehyde Dehydrogenase, Glyoxysome (EC 1.2.1.41), encoded by gva:HMPREF0424_1018.

Genes: gva:HMPREF0424_1221, vow:A9237_23535, lagg:B0E33_10030, gva:HMPREF0424_1018, bac:BamMC406_5161, gva:HMPREF0424_0647

Subsystem: Arginine and proline metabolism